Fluorobenzoate degradation - Yersinia pestis Harbin35
KEGG pathway ypj00364
Organism: Yersinia pestis Harbin35 (Prokaryotes > Bacteria > Enterobacteria > Yersinia)
Projected from a reference pathway through KEGG orthologs, so not all of it need apply to this organism.
Class: Metabolism > Xenobiotics biodegradation and metabolism

Reactions
* 5-Fluoromuconolactone => 2-Maleylacetate. 5-Fluoromuconolactone + H2O <=> 2-Maleylacetate + Hydrofluoric acid (R08120, EC 3.1.1.45). Catalysed by carboxymethylenebutenolidase: CH55_3229.
* 4-Fluoromuconolactone => 2-Maleylacetate. 4-Fluoromuconolactone + H2O <=> 2-Maleylacetate + Hydrofluoric acid (R08121, EC 3.1.1.45). Catalysed by carboxymethylenebutenolidase: CH55_3229.
